Shewanella_putrefaciens_CN-32_SEED_model (yw595/SEED): Pentose phosphate pathway
Organism: Shewanella putrefaciens
5 reactions and 4 genes.

1. Sedoheptulose-7-phosphate:D-glyceraldehyde-3-phosphate (rxn01200), EC 2.2.1.1
   Glyceraldehyde3-phosphate + Sedoheptulose7-phosphate <=> ribose-5-phosphate + D-Xylulose5-phosphate  (cytosol)
   Genes: peg.784

2. D-Fructose 6-phosphate:D-glyceraldehyde-3-phosphate glycolaldehyde (rxn00785), EC 2.2.1.1
   D-fructose-6-phosphate + Glyceraldehyde3-phosphate <=> D-Xylulose5-phosphate + D-Erythrose4-phosphate  (cytosol)
   Genes: peg.784

3. D-Ribulose-5-phosphate 3-epimerase (rxn01116), EC 5.1.3.1
   D-Ribulose5-phosphate <=> D-Xylulose5-phosphate  (cytosol)
   Genes: peg.3420

4. Sedoheptulose-7-phosphate:D-glyceraldehyde-3-phosphate (rxn01333), EC 2.2.1.2
   Glyceraldehyde3-phosphate + Sedoheptulose7-phosphate <=> D-fructose-6-phosphate + D-Erythrose4-phosphate  (cytosol)
   Genes: peg.948

5. beta-D-Glucose-6-phosphate:NADP+ 1-oxoreductase (rxn01975), EC 1.1.1.49
   NADP + beta-D-Glucose 6-phosphate <=> NADPH + H+ + 6-phospho-D-glucono-1-5-lactone  (cytosol)
   Genes: peg.1711